Pentose phosphate pathway in Spirosoma linguale
Subsystem of 108.0 (lanl/friendlyNets), a genome-scale metabolic model of Spirosoma linguale. It holds 18 reactions and 29 genes.
The model file names no subsystems; reactions are grouped by the subsystem or pathway that their identifiers have in BiGG, VMH, KEGG or MetaCyc, so a group may be only a fragment of its pathway.

1. beta-D-Glucose:NAD+ 1-oxoreductase, EC 1.1.1.118, 1.1.1.47
   beta-D-Glucose + NAD <-> Gluconolactone + NADH + H+  (cytosol)
   Genes: ADB38538.1 or ADB38324.1

2. beta-D-Glucose:NADP+ 1-oxoreductase, EC 1.1.1.119, 1.1.1.47
   NADP + beta-D-Glucose <-> NADPH + H+ + Gluconolactone  (cytosol)
   Genes: ADB38538.1 or ADB38324.1

3. D-Glucono-1,5-lactone lactonohydrolase, EC 3.1.1.17
   H2O + Gluconolactone -> H+ + GLCN  (cytosol)
   Genes: ADB36149.1 or ADB38537.1 or ADB39404.1 or ADB39214.1

4. D-gluconate hydro-lyase (2-dehydro-3-deoxy-D-gluconate-forming), EC 4.2.1.140, 4.2.1.39
   GLCN -> 2-keto-3-deoxygluconate + H2O  (cytosol)
   Genes: ADB42152.1 or ADB39939.1 or ADB42032.1

5. ATP:2-dehydro-3-deoxy-D-gluconate 6-phosphotransferase, EC 2.7.1.178, 2.7.1.45
   ATP + 2-keto-3-deoxygluconate -> ADP + H+ + 2-Keto-3-deoxy-6-phosphogluconate  (cytosol)
   Genes: ADB37296.1 or ADB37108.1

6. 2-dehydro-3-deoxy-D-gluconate-6-phosphate D-glyceraldehyde-3-phosphate-lyase, EC 4.1.2.-, 4.1.2.14
   2-Keto-3-deoxy-6-phosphogluconate <-> Pyruvate + Glyceraldehyde3-phosphate  (cytosol)
   Genes: ADB37295.1 or ADB39945.1

7. sedoheptulose-7-phosphate:D-glyceraldehyde-3-phosphate glyceronetransferase, EC 2.2.1.2
   Glyceraldehyde3-phosphate + Sedoheptulose7-phosphate <-> D-fructose-6-phosphate + D-Erythrose4-phosphate  (cytosol)
   Genes: ADB36412.1 or ADB39038.1

8. 2-deoxy-D-ribose-5-phosphate acetaldehyde-lyase (D-glyceraldehyde-3-phosphate-forming), EC 4.1.2.4
   deoxyribose-5-phosphate <-> Acetaldehyde + Glyceraldehyde3-phosphate  (cytosol)
   Genes: ADB40400.1

9. Sedoheptulose-7-phosphate:D-glyceraldehyde-3-phosphate glycolaldehyde transferase, EC 2.2.1.1
   Glyceraldehyde3-phosphate + Sedoheptulose7-phosphate <-> ribose-5-phosphate + D-Xylulose5-phosphate  (cytosol)
   Genes: ADB37026.1 or ADB37027.1 or ADB38612.1

10. D-ribose-5-phosphate aldose-ketose-isomerase, EC 5.3.1.6
   ribose-5-phosphate <-> D-Ribulose5-phosphate  (cytosol)
   Genes: ADB38717.1

11. D-Ribulose-5-phosphate 3-epimerase, EC 5.1.3.1
   D-Ribulose5-phosphate <-> D-Xylulose5-phosphate  (cytosol)
   Genes: ADB38558.1

12. ATP:D-ribose-5-phosphate diphosphotransferase, EC 2.7.6.1
   ATP + ribose-5-phosphate <-> AMP + H+ + PRPP  (cytosol)
   Genes: ADB38936.1

13. 2-dehydro-3-deoxy-D-gluconate D-glyceraldehyde-lyase (pyruvate-forming), EC 4.1.2.-, 4.1.2.51
   2-keto-3-deoxygluconate -> Pyruvate + D-Glyceraldehyde  (cytosol)

14. ATP:D-Gluconate 6-phosphotransferase, EC 2.7.1.12
   ATP + GLCN -> ADP + H+ + 6-Phospho-D-gluconate  (cytosol)
   Genes: ADB36475.1

15. 6-Phospho-D-gluconate:NADP+ 2-oxidoreductase (decarboxylating), EC 1.1.1.351, 1.1.1.44
   NADP + 6-Phospho-D-gluconate -> NADPH + CO2 + D-Ribulose5-phosphate  (cytosol)
   Genes: ADB40070.1 or ADB42587.1

16. ATP:D-ribose 5-phosphotransferase, EC 2.7.1.15
   ATP + D-Ribose -> ADP + H+ + ribose-5-phosphate  (cytosol)
   Genes: ADB41520.1 or ADB41850.1 or ADB38665.1

17. 6-Phospho-D-glucono-1,5-lactone lactonohydrolase, EC 3.1.1.31
   6-phospho-D-glucono-1-5-lactone + H2O -> H+ + 6-Phospho-D-gluconate  (cytosol)
   Genes: ADB38714.1

18. Deoxyribokinase, EC 2.7.1.15
   ADP + H+ + deoxyribose-5-phosphate <-> Thyminose + ATP  (cytosol)
   Genes: ADB41520.1 or ADB41850.1 or ADB38665.1

Genes: ADB42152.1, ADB39939.1, ADB42032.1, ADB38538.1, ADB38324.1, ADB37295.1, ADB39945.1, ADB38717.1, ADB41520.1, ADB41850.1, ADB38665.1, ADB37296.1, ADB37108.1, ADB38558.1, ADB38714.1, ADB36412.1, ADB39038.1, ADB40400.1, ADB38936.1, ADB40070.1, ADB42587.1, ADB37026.1, ADB37027.1, ADB38612.1, ADB36475.1, ADB36149.1, ADB38537.1, ADB39404.1, ADB39214.1